One subsystem of B_fragilis_NCTC9343 (cumbof/muODE), a genome-scale metabolic model of an organism or community that the file does not name: 3 reactions and 2 genes.

1. ATP:L-glutamate 5-phosphotransferase, EC 2.7.2.11
   ATP + L-Glutamate <-> ADP + L-Glutamyl 5-phosphate  (cytosol)
   Genes: NC_003228_3_421

2. L-glutamate-5-semialdehyde:NADP+ 5-oxidoreductase (phosphorylating), EC 1.2.1.41
   H+ + NADPH + L-Glutamyl 5-phosphate -> Phosphate + NADP + L-Glutamate5-semialdehyde  (cytosol)
   Genes: NC_003228_3_420

3. (S)-4-Amino-5-oxopentanoate:NADP+ 5-oxidoreductase, EC 1.2.1.41
   NADPH + L-Glutamyl 1-phosphate -> Phosphate + NADP + L-Glutamate1-semialdehyde  (cytosol)
   Genes: NC_003228_3_420

Genes: NC_003228_3_421, NC_003228_3_420

Subsystem: L-proline biosynthesis I